KBase model GCF_000265405.1: Nicotinate and nicotinamide metabolism
Organism: Belliella baltica DSM 15883
13 reactions and 15 genes.
The model file names no subsystems; reactions are grouped by the subsystem or pathway that their identifiers have in BiGG, VMH, KEGG or MetaCyc, so a group may be only a fragment of its pathway.

1. NADPH:NAD+ oxidoreductase (B-specific) (rxn00083_c0), EC 1.6.1.1, 1.6.1.2, 1.6.1.3
   NAD + NADPH <=> NADH + NADP  (cytosol)
   Genes: (BELBA_RS16960 and BELBA_RS16955) or BELBA_RS16965
   KEGG R00112

2. ATP:NAD+ 2'-phosphotransferase (rxn00077_c0), EC 2.7.1.23
   ATP + NAD <=> NADP + ADP + H+  (cytosol)
   Genes: BELBA_RS07225
   KEGG R00104

3. Nicotinate D-ribonucleotide phosphohydrolase (rxn02400_c0), EC 3.1.3.5
   H2O + Nicotinate ribonucleotide => Phosphate + Nicotinate D-ribonucleoside  (cytosol)
   Genes: BELBA_RS18940 and BELBA_RS18935
   KEGG R03346

4. Nicotinate D-ribonucleoside:orthophosphate ribosyltransferase (rxn01647_c0), EC 2.4.2.1
   Phosphate + Nicotinate D-ribonucleoside <=> H+ + Niacin + Ribose 1-phosphate  (cytosol)
   Genes: BELBA_RS08135 and BELBA_RS07495 and BELBA_RS02250
   KEGG R02295

5. Nicotinate D-ribonucleotide:diphosphate phosphoribosyltransferase (rxn01265_c0), EC 2.4.2.11
   PPi + Nicotinate ribonucleotide <=> PRPP + Niacin  (cytosol)
   Genes: BELBA_RS12160
   KEGG R01724

6. Nicotinate-nucleotide:pyrophosphate phosphoribosyltransferase (carboxylating) (rxn02402_c0), EC 2.4.2.19
   H+ + PRPP + Quinolinate => CO2 + PPi + Nicotinate ribonucleotide  (cytosol)
   Genes: BELBA_RS05710
   KEGG R03348

7. ATP:nicotinamide-nucleotide adenylyltransferase (rxn02155_c0), EC 2.7.7.1, 2.7.7.18
   ATP + Nicotinate ribonucleotide <=> PPi + Deamido-NAD  (cytosol)
   Genes: BELBA_RS02130
   KEGG R03005

8. Deamido-NAD+:L-glutamine amido-ligase (AMP-forming) (rxn00190_c0), EC 6.3.5.1
   H2O + ATP + L-Glutamine + Deamido-NAD => NAD + PPi + AMP + L-Glutamate + 2 H+  (cytosol)
   Genes: BELBA_RS16560
   KEGG R00257

9. deamido-NAD+:ammonia ligase (AMP-forming) (rxn00138_c0), EC 6.3.1.5, 6.3.5.1
   ATP + NH3 + Deamido-NAD => NAD + PPi + AMP + 2 H+  (cytosol)
   Genes: BELBA_RS16560
   KEGG R00189

10. N-Ribosylnicotinamide:orthophosphate ribosyltransferase (rxn01646_c0), EC 2.4.2.1
   Phosphate + N-Ribosylnicotinamide <=> H+ + Nicotinamide + Ribose 1-phosphate  (cytosol)
   Genes: BELBA_RS08135 and BELBA_RS07495 and BELBA_RS02250
   KEGG R02294

11. Nicotinamide amidohydrolase (rxn00938_c0), EC 3.5.1.19, 3.5.1.4
   H2O + Nicotinamide => NH3 + Niacin  (cytosol)
   Genes: BELBA_RS12170
   KEGG R01268

12. Nicotinamide ribonucleotide phosphohydrolase (rxn01670_c0), EC 3.1.3.5
   H2O + Nicotinamide ribonucleotide => Phosphate + N-Ribosylnicotinamide  (cytosol)
   Genes: BELBA_RS18940 and BELBA_RS18935
   KEGG R02323

13. ATP:N-ribosylnicotinamide 5'-phosphotransferase (rxn01671_c0), EC 2.7.1.22
   ATP + N-Ribosylnicotinamide <=> ADP + H+ + Nicotinamide ribonucleotide  (cytosol)
   Genes: BELBA_RS03010
   KEGG R02324

Genes: BELBA_RS18940, BELBA_RS18935, BELBA_RS16560, BELBA_RS05710, BELBA_RS12170, BELBA_RS02130, BELBA_RS08135, BELBA_RS07495, BELBA_RS02250, BELBA_RS16960, BELBA_RS16955, BELBA_RS16965, BELBA_RS12160, BELBA_RS03010, BELBA_RS07225